Path2Models BMID000000141548: Pyrimidine metabolism
Organism: Mycobacterium smegmatis (strain ATCC 700084 / mc(2)155)
49 reactions and 51 genes.
The model assigns no subsystems; reactions are grouped by the KEGG pathway of their KEGG reaction, so a group may be only a fragment of its pathway. Arrows are two-way because the pipeline did not curate directions.

1. ATP:UMP phosphotransferase (MNXR56029_i), EC 2.7.4.14, 2.7.4.22, 2.7.4.25, 2.7.4.4
   UDP + ADP <-> ATP + UMP(2-)  (intracellular)
   Genes: MSMEG_2540 or MSMEG_3739

2. UMP:diphosphate phospho-alpha-D-ribosyltransferase (MNXR56037_i), EC 2.4.2.9
   uracil + 5-phosphoribosyl diphosphate <-> diphosphate(3-) + UMP(2-)  (intracellular)
   Genes: MSMEG_1694 or MSMEG_3042 or MSMEG_3473

3. Orotidine-5'-phosphate:diphosphate phospho-alpha-D-ribosyl-transferase (MNXR55810_i), EC 2.4.2.10
   orotate + 5-phosphoribosyl diphosphate <-> diphosphate(3-) + orotidine 5'-phosphate(3-)  (intracellular)
   Genes: MSMEG_6520

4. orotidine-5'-phosphate carboxy-lyase (UMP-forming) (MNXR3967_i), EC 4.1.1.23
   H(+) + orotidine 5'-phosphate(3-) <-> CO(2) + UMP(2-)  (intracellular)
   Genes: MSMEG_3048

5. Uridine 5'-monophosphate phosphohydrolase (MNXR3875_i), EC 3.1.3.1, 3.1.3.2, 3.1.3.25, 3.1.3.31, 3.1.3.5, 3.1.4.16
   H2O + UMP(2-) <-> uridine + phosphate  (intracellular)
   Genes: MSMEG_4308 or MSMEG_6820

6. Cytidine aminohydrolase (MNXR1374_i), EC 3.5.4.5
   H(+) + H2O + cytidine <-> NH4(+) + uridine  (intracellular)
   Genes: MSMEG_1673

7. CTP aminohydrolase (MNXR1476_i), EC 3.5.4.13
   H(+) + H2O + CTP(3-) <-> UTP (3-) + NH4(+)  (intracellular)
   Genes: MSMEG_0678

8. UTP:ammonia ligase (ADP-forming) (MNXR1317_i), EC 6.3.4.2
   2 H(+) + CTP(3-) + ADP + phosphate <-> UTP (3-) + NH4(+) + ATP  (intracellular)
   Genes: MSMEG_3746

9. Cytosine aminohydrolase (MNXR1306_i), EC 3.5.4.1
   H(+) + H2O + cytosine <-> NH4(+) + uracil  (intracellular)
   Genes: MSMEG_4687

10. dCTP aminohydrolase (MNXR1475_i), EC 3.5.4.13, 3.5.4.14
   H(+) + H2O + dCTP(3-) <-> NH4(+) + dUTP(3-)  (intracellular)
   Genes: MSMEG_0678

11. dUTP nucleotidohydrolase (MNXR1816_i), EC 3.6.1.19, 3.6.1.23
   H2O + dUTP(3-) <-> H(+) + diphosphate(3-) + dUMP  (intracellular)
   Genes: MSMEG_2765 or MSMEG_4899 or MSMEG_5422

12. 5,10-methylenetetrahydrofolate,NADPH:dUMP C-methyltransferase (MNXR16754_i), EC 2.1.1.148
   H(+) + (6R)-5,10-methylenetetrahydrofolate + dUMP + NADPH <-> dTMP + NADP(+) + (6S)-5,6,7,8-tetrahydrofolate  (intracellular)
   Genes: MSMEG_2683

13. 5,10-Methylenetetrahydrofolate:dUMP C-methyltransferase (MNXR5095_i), EC 2.1.1.45
   (6R)-5,10-methylenetetrahydrofolate + dUMP <-> dTMP + dihydrofolate(2-)  (intracellular)
   Genes: MSMEG_2670

14. ATP:dTMP phosphotransferase (MNXR55303_i), EC 2.7.4.12, 2.7.4.9
   dTDP + ADP <-> dTMP + ATP  (intracellular)
   Genes: MSMEG_1873

15. Thymidylate 5'-phosphohydrolase (MNXR3878_i), EC 3.1.3.35, 3.1.3.5
   H2O + dTMP <-> thymidine + phosphate  (intracellular)
   Genes: MSMEG_4308 or MSMEG_6820

16. thymidine:phosphate deoxy-alpha-D-ribosyltransferase (MNXR5093_i), EC 2.4.2.2, 2.4.2.4
   thymidine + phosphate <-> thymine + 2-deoxy-alpha-D-ribose 1-phosphate(2-)  (intracellular)
   Genes: MSMEG_1675

17. deoxyuridine:orthophosphate 2-deoxy-D-ribosyltransferase (MNXR1813_i), EC 2.4.2.1, 2.4.2.2, 2.4.2.23, 2.4.2.4
   2'-deoxyuridine + phosphate <-> uracil + 2-deoxy-alpha-D-ribose 1-phosphate(2-)  (intracellular)
   Genes: MSMEG_1701 or MSMEG_1675

18. 5-Methylcytosine aminohydrolase (MNXR9867_i), EC 3.5.4.1
   H(+) + H2O + 5-methylcytosine <-> NH4(+) + thymine  (intracellular)
   Genes: MSMEG_4687

19. Deoxycytidine aminohydrolase (MNXR1478_i), EC 3.5.4.14, 3.5.4.5
   H(+) + H2O + 2'-deoxycytidine <-> NH4(+) + 2'-deoxyuridine  (intracellular)
   Genes: MSMEG_1673

20. NADPH:oxidized-thioredoxin oxidoreductase (MNXR5117_i), EC 1.6.4.5, 1.8.1.9
   H(+) + thioredoxin disulfide + NADPH <-> thioredoxin + NADP(+)  (intracellular)
   Genes: MSMEG_1516 or MSMEG_6933

21. 2'-Deoxyuridine 5'-diphosphate:oxidized-thioredoxin 2'-oxidoreductase (MNXR55892_i), EC 1.17.4.1
   thioredoxin + UDP <-> thioredoxin disulfide + H2O + dUDP  (intracellular)
   Genes: MSMEG_0358 or MSMEG_1019 or MSMEG_1033 or MSMEG_2299 or MSMEG_2313

22. ATP:dUDP phosphotransferase (MNXR55763_i), EC 2.7.4.6
   H(+) + ATP + dUDP <-> dUTP(3-) + ADP  (intracellular)
   Genes: MSMEG_4627

23. ATP:dUMP phosphotransferase (MNXR56041_i), EC 2.7.4.14, 2.7.4.22, 2.7.4.25, 2.7.4.4, 2.7.4.9, 2.7.4.-
   dUDP + ADP <-> dUMP + ATP  (intracellular)
   Genes: MSMEG_1873

24. 2'-Deoxycytidine diphosphate:oxidized-thioredoxin 2'-oxidoreductase (MNXR55890_i), EC 1.17.4.1
   thioredoxin + CDP <-> thioredoxin disulfide + H2O + dCDP  (intracellular)
   Genes: MSMEG_0358 or MSMEG_1019 or MSMEG_1033 or MSMEG_2299 or MSMEG_2313

25. ATP:dCDP phosphotransferase (MNXR55764_i), EC 2.7.4.6
   H(+) + ATP + dCDP <-> dCTP(3-) + ADP  (intracellular)
   Genes: MSMEG_4627

26. Deoxycytidine triphosphate:DNA deoxynucleotidyltransferase (DNA-directed) (MNXR14584_i), EC 2.7.7.7
   diphosphate(3-) + DNA <-> dCTP(3-) + DNA  (intracellular)
   Genes: MSMEG_0001 or MSMEG_3178 or MSMEG_3839 or MSMEG_4259 or MSMEG_4572 or MSMEG_6153 or MSMEG_6275 or MSMEG_6285

27. deoxythymidine triphosphate:DNA deoxynucleotidyltransferase (DNA-directed) (MNXR14585_i), EC 2.7.7.7
   diphosphate(3-) + DNA <-> dTTP(3-) + DNA  (intracellular)
   Genes: MSMEG_0001 or MSMEG_3178 or MSMEG_3839 or MSMEG_4259 or MSMEG_4572 or MSMEG_6153 or MSMEG_6275 or MSMEG_6285

28. ATP:dTDP phosphotransferase (MNXR55761_i), EC 2.7.4.6
   H(+) + dTDP + ATP <-> dTTP(3-) + ADP  (intracellular)
   Genes: MSMEG_4627

29. ATP:dCMP phosphotransferase (MNXR55188_i), EC 2.7.4.14, 2.7.4.25, 2.7.4.-
   dCDP + ADP <-> dCMP(2-) + ATP  (intracellular)
   Genes: MSMEG_3739

30. 2'-Deoxycytidine 5'-monophosphate phosphohydrolase (MNXR3876_i), EC 3.1.3.-, 3.1.3.5
   H2O + dCMP(2-) <-> 2'-deoxycytidine + phosphate  (intracellular)
   Genes: MSMEG_4308 or MSMEG_6820

31. dCDP nucleotidohydrolase (MNXR55753_i), EC 3.6.1.12, 3.6.1.15, 3.6.1.19, 3.6.1.6, 3.6.1.9
   H2O + dCDP <-> H(+) + dCMP(2-) + phosphate  (intracellular)
   Genes: MSMEG_3739

32. UTP:RNA uridylyltransferase (MNXR59158_i), EC 2.7.7.48, 2.7.7.52, 2.7.7.6
   diphosphate(3-) + A 3'-phosphopolynucleotide <-> UTP (3-) + A 3'-phosphopolynucleotide  (intracellular)
   Genes: MSMEG_1367 or MSMEG_1368 or MSMEG_1524 or MSMEG_3053

33. polyribonucleotide:phosphate uridylyltransferase (MNXR59153_i), EC 2.7.7.8
   UDP + A 3'-phosphopolynucleotide <-> A 3'-phosphopolynucleotide + phosphate  (intracellular)
   Genes: MSMEG_2656

34. CTP:RNA cytidylyltransferase (DNA-directed) (MNXR59157_i), EC 2.7.7.48, 2.7.7.6
   A 3'-phosphopolynucleotide + CTP(3-) <-> diphosphate(3-) + A 3'-phosphopolynucleotide  (intracellular)
   Genes: MSMEG_1367 or MSMEG_1368 or MSMEG_1524 or MSMEG_3053

35. polyribonucleotide:phosphate cytidylyltransferase (MNXR59155_i), EC 2.7.7.8
   CDP + A 3'-phosphopolynucleotide <-> A 3'-phosphopolynucleotide + phosphate  (intracellular)
   Genes: MSMEG_2656

36. Uridine triphosphate pyrophosphohydrolase (MNXR3903_i), EC 3.1.3.31, 3.1.4.1, 3.6.1.19, 3.6.1.23, 3.6.1.8, 3.6.1.9
   H(+) + diphosphate(3-) + UMP(2-) <-> UTP (3-) + H2O  (intracellular)
   Genes: MSMEG_4899 or MSMEG_5422

37. ATP:UDP phosphotransferase (MNXR55759_i), EC 2.7.4.6
   H(+) + UDP + ATP <-> UTP (3-) + ADP  (intracellular)
   Genes: MSMEG_4627

38. UTP:L-glutamine amido-ligase (ADP-forming) (MNXR32700_i), EC 6.3.4.2
   2 H(+) + CTP(3-) + ADP + L-glutamate + phosphate <-> UTP (3-) + H2O + ATP + L-glutamine zwitterion  (intracellular)
   Genes: MSMEG_3746

39. hydrogen-carbonate:L-glutamine amido-ligase (ADP-forming, carbamate-phosphorylating) (MNXR33037_i), EC 6.3.5.5
   H2O + 2 ATP + L-glutamine zwitterion + bicarbonate <-> 2 H(+) + carbamoyl phosphate(2-) + 2 ADP + L-glutamate + phosphate  (intracellular)
   Genes: MSMEG_3046 or MSMEG_3047 or MSMEG_4726

40. carbamoyl-phosphate:L-aspartate carbamoyltransferase (MNXR856_i), EC 2.1.3.2
   H(+) + N-carbamoyl-L-aspartate(2-) + phosphate <-> carbamoyl phosphate(2-) + L-aspartate(1-)  (intracellular)
   Genes: MSMEG_3043

41. (S)-dihydroorotate:fumarate oxidoreductase (MNXR9364_i), EC 1.3.98.1
   orotate + succinate(2-) <-> (S)-dihydroorotate + fumarate(2-)  (intracellular)
   Genes: MSMEG_4198

42. (S)-dihydroorotate amidohydrolase (MNXR1576_i), EC 3.5.2.3
   H2O + (S)-dihydroorotate <-> H(+) + N-carbamoyl-L-aspartate(2-)  (intracellular)
   Genes: MSMEG_3044

43. (S)-dihydroorotate:quinone oxidoreductase (MNXR59294_i), EC 1.3.5.2
   orotate + a quinol <-> a quinone + (S)-dihydroorotate  (intracellular)
   Genes: MSMEG_4198

44. (S)-dihydroorotate:NAD+ oxidoreductase (MNXR5700_i), EC 1.3.1.14, 1.3.3.2, 1.3.99.11
   H(+) + NADH(2-) + orotate <-> (S)-dihydroorotate + NAD(+)  (intracellular)
   Genes: MSMEG_4198

45. 5,6-Dihydrouracil amidohydrolase (MNXR1580_i), EC 3.5.2.2
   H2O + 5,6-dihydrouracil <-> H(+) + N-carbamoyl-beta-alaninate  (intracellular)
   Genes: MSMEG_3553 or MSMEG_3996 or MSMEG_4012

46. ATP:CDP phosphotransferase (MNXR55760_i), EC 2.7.4.3, 2.7.4.6
   H(+) + CDP + ATP <-> CTP(3-) + ADP  (intracellular)
   Genes: MSMEG_4627

47. ATP:CMP phosphotransferase (MNXR55182_i), EC 2.7.4.14, 2.7.4.25, 2.7.4.3
   CDP + ADP <-> ATP + CMP  (intracellular)
   Genes: MSMEG_3739

48. Cytidine-5'-monophosphate phosphohydrolase (MNXR3877_i), EC 3.1.3.1, 3.1.3.2, 3.1.3.5
   H2O + CMP <-> cytidine + phosphate  (intracellular)
   Genes: MSMEG_4308 or MSMEG_6820

49. 5,6-Dihydrothymine amidohydrolase (MNXR55230_i), EC 3.5.2.2
   H2O + 5,6-dihydrothymine <-> H(+) + 3-ureido-isobutyrate  (intracellular)
   Genes: MSMEG_3553 or MSMEG_3996 or MSMEG_4012